One subsystem of blankName (saracardoso/Metabolic_Models), a genome-scale metabolic model of Homo sapiens: 55 reactions and 11 genes.

1. MAR02942, EC 6.2.1.3
   AMP + lauroyl-CoA + PPi → ATP + CoA + lauric acid  (endoplasmic reticulum)
   Genes: ACSL4 or ACSBG1 or ACSL3 or ACSBG2 or SLC27A2 or ACSL1 or ACSL6 or ACSL5 or MEIKIN Closed in the default model.

2. MAR02943, EC 6.2.1.3
   AMP + PPi + tridecanoyl-CoA → ATP + CoA + tridecylic acid  (endoplasmic reticulum)
   Genes: ACSL4 or ACSBG1 or ACSL3 or ACSBG2 or SLC27A2 or ACSL1 or ACSL6 or ACSL5 or MEIKIN Closed in the default model.

3. MAR02944, EC 6.2.1.3
   AMP + myristoyl-CoA + PPi → ATP + CoA + myristic acid  (endoplasmic reticulum)
   Genes: ACSL4 or ACSBG1 or ACSL3 or ACSBG2 or SLC27A2 or ACSL1 or ACSL6 or ACSL5 or MEIKIN Closed in the default model.

4. MAR02945, EC 6.2.1.3
   5-tetradecenoyl-CoA + AMP + PPi → ATP + CoA + physeteric acid  (endoplasmic reticulum)
   Genes: ACSL4 or ACSBG1 or ACSL3 or ACSBG2 or SLC27A2 or ACSL1 or ACSL6 or ACSL5 or MEIKIN Closed in the default model.

5. MAR02946, EC 6.2.1.3
   (9E)-tetradecenoic acid + ATP + CoA → (9E)-tetradecenoyl-CoA + AMP + PPi  (endoplasmic reticulum)
   Genes: ACSL4 or ACSBG1 or ACSL3 or ACSBG2 or SLC27A2 or ACSL1 or ACSL6 or ACSL5 or MEIKIN Closed in the default model.

6. MAR02947, EC 6.2.1.3
   (7Z)-tetradecenoic acid + ATP + CoA → (7Z)-tetradecenoyl-CoA + AMP + PPi  (endoplasmic reticulum)
   Genes: ACSL4 or ACSBG1 or ACSL3 or ACSBG2 or SLC27A2 or ACSL1 or ACSL6 or ACSL5 or MEIKIN Closed in the default model.

7. MAR02948, EC 6.2.1.3
   AMP + pentadecanoyl-CoA + PPi → ATP + CoA + pentadecylic acid  (endoplasmic reticulum)
   Genes: ACSL4 or ACSBG1 or ACSL3 or ACSBG2 or SLC27A2 or ACSL1 or ACSL6 or ACSL5 or MEIKIN Closed in the default model.

8. MAR02949, EC 6.2.1.3
   AMP + palmitoyl-CoA + PPi → ATP + CoA + palmitate  (endoplasmic reticulum)
   Genes: ACSL4 or ACSBG1 or ACSL3 or ACSBG2 or SLC27A2 or ACSL1 or ACSL6 or ACSL5 or MEIKIN
   Evidence: PMID 8584017, 10548543, 17379924, 17681178, 10548543 Closed in the default model.

9. MAR02951, EC 6.2.1.3
   7-hexadecenoyl-CoA + AMP + PPi → 7-palmitoleic acid + ATP + CoA  (endoplasmic reticulum)
   Genes: ACSL4 or ACSBG1 or ACSL3 or ACSBG2 or SLC27A2 or ACSL1 or ACSL6 or ACSL5 or MEIKIN Closed in the default model.

10. MAR02952, EC 6.2.1.3
   AMP + palmitoleoyl-CoA + PPi → ATP + CoA + palmitolate  (endoplasmic reticulum)
   Genes: ACSL4 or ACSBG1 or ACSL3 or ACSBG2 or SLC27A2 or ACSL1 or ACSL6 or ACSL5 or MEIKIN
   Evidence: PMID 8584017, 9784915, 10479480 Closed in the default model.

11. MAR02954, EC 6.2.1.3
   AMP + heptadecanoyl-CoA + PPi → ATP + CoA + margaric acid  (endoplasmic reticulum)
   Genes: ACSL4 or ACSBG1 or ACSL3 or ACSBG2 or SLC27A2 or ACSL1 or ACSL6 or ACSL5 or MEIKIN Closed in the default model.

12. MAR02955, EC 6.2.1.3
   (10Z)-heptadecenoic acid + ATP + CoA → (10Z)-heptadecenoyl-CoA + AMP + PPi  (endoplasmic reticulum)
   Genes: ACSL4 or ACSBG1 or ACSL3 or ACSBG2 or SLC27A2 or ACSL1 or ACSL6 or ACSL5 or MEIKIN Closed in the default model.

13. MAR02956, EC 6.2.1.3
   9-heptadecenoyl-CoA + AMP + PPi → 9-heptadecylenic acid + ATP + CoA  (endoplasmic reticulum)
   Genes: ACSL4 or ACSBG1 or ACSL3 or ACSBG2 or SLC27A2 or ACSL1 or ACSL6 or ACSL5 or MEIKIN Closed in the default model.

14. MAR02957, EC 6.2.1.3
   AMP + PPi + stearoyl-CoA → ATP + CoA + stearate  (endoplasmic reticulum)
   Genes: ACSL4 or ACSBG1 or ACOT2 or ACSL3 or ACSBG2 or SLC27A2 or ACSL1 or ACSL6 or ACOT4 or ACSL5 or MEIKIN
   Evidence: PMID 8584017 Closed in the default model.

15. MAR02959, EC 6.2.1.3
   ATP + CoA + oleate → AMP + oleoyl-CoA + PPi  (endoplasmic reticulum)
   Genes: ACSL4 or ACSBG1 or ACSL3 or ACSBG2 or SLC27A2 or ACSL1 or ACSL6 or ACSL5 or MEIKIN
   Evidence: PMID 8584017 Closed in the default model.

16. MAR02961, EC 6.2.1.3
   (9E)-octadecenoyl-CoA + AMP + PPi → ATP + CoA + elaidate  (endoplasmic reticulum)
   Genes: ACSL4 or ACSBG1 or ACSL3 or ACSBG2 or SLC27A2 or ACSL1 or ACSL6 or ACSL5 or MEIKIN Closed in the default model.

17. MAR02962, EC 6.2.1.3
   (13Z)-octadecenoic acid + ATP + CoA → (13Z)-octadecenoyl-CoA + AMP + PPi  (endoplasmic reticulum)
   Genes: ACSL4 or ACSBG1 or ACSL3 or ACSBG2 or SLC27A2 or ACSL1 or ACSL6 or ACSL5 or MEIKIN Closed in the default model.

18. MAR02963, EC 6.2.1.3
   AMP + cis-vaccenoyl-CoA + PPi → ATP + cis-vaccenic acid + CoA  (endoplasmic reticulum)
   Genes: ACSL4 or ACSBG1 or ACSL3 or ACSBG2 or SLC27A2 or ACSL1 or ACSL6 or ACSL5 or MEIKIN Closed in the default model.

19. MAR02964, EC 6.2.1.3
   (6Z,9Z)-octadecadienoic acid + ATP + CoA → (6Z,9Z)-octadecadienoyl-CoA + AMP + PPi  (endoplasmic reticulum)
   Genes: ACSL4 or ACSBG1 or ACSL3 or ACSBG2 or SLC27A2 or ACSL1 or ACSL6 or ACSL5 or MEIKIN Closed in the default model.

20. MAR02965, EC 6.2.1.3
   AMP + nonadecanoyl-CoA + PPi → ATP + CoA + nonadecylic acid  (endoplasmic reticulum)
   Genes: ACSL4 or ACSBG1 or ACSL3 or ACSBG2 or SLC27A2 or ACSL1 or ACSL6 or ACSL5 or MEIKIN Closed in the default model.

21. MAR02966, EC 6.2.1.3
   AMP + eicosanoyl-CoA + PPi → ATP + CoA + eicosanoate  (endoplasmic reticulum)
   Genes: ACSL4 or ACSBG1 or ACSL3 or ACSBG2 or SLC27A2 or ACSL1 or ACSL6 or ACSL5 or MEIKIN Closed in the default model.

22. MAR02967, EC 6.2.1.3
   (11Z)-eicosenoyl-CoA + AMP + PPi → ATP + cis-gondoic acid + CoA  (endoplasmic reticulum)
   Genes: ACSL4 or ACSBG1 or ACSL3 or ACSBG2 or SLC27A2 or ACSL1 or ACSL6 or ACSL5 or MEIKIN Closed in the default model.

23. MAR02968, EC 6.2.1.3
   (13Z)-eicosenoic acid + ATP + CoA → (13Z)-eicosenoyl-CoA + AMP + PPi  (endoplasmic reticulum)
   Genes: ACSL4 or ACSBG1 or ACSL3 or ACSBG2 or SLC27A2 or ACSL1 or ACSL6 or ACSL5 or MEIKIN Closed in the default model.

24. MAR02969, EC 6.2.1.3
   9-eicosenoic acid + ATP + CoA → 9-eicosenoyl-CoA + AMP + PPi  (endoplasmic reticulum)
   Genes: ACSL4 or ACSBG1 or ACSL3 or ACSBG2 or SLC27A2 or ACSL1 or ACSL6 or ACSL5 or MEIKIN Closed in the default model.

25. MAR02970, EC 6.2.1.3
   (8Z,11Z)-eicosadienoyl-CoA + AMP + PPi → 8,11-eicosadienoic acid + ATP + CoA  (endoplasmic reticulum)
   Genes: ACSL4 or ACSBG1 or ACSL3 or ACSBG2 or SLC27A2 or ACSL1 or ACSL6 or ACSL5 or MEIKIN Closed in the default model.

26. MAR02971, EC 6.2.1.3
   (5Z,8Z,11Z)-eicosatrienoyl-CoA + AMP + PPi → ATP + CoA + mead acid  (endoplasmic reticulum)
   Genes: ACSL4 or ACSBG1 or ACSL3 or ACSBG2 or SLC27A2 or ACSL1 or ACSL6 or ACSL5 or MEIKIN Closed in the default model.

27. MAR02972, EC 6.2.1.3
   AMP + heneicosanoyl-CoA + PPi → ATP + CoA + henicosanoic acid  (endoplasmic reticulum)
   Genes: ACSL4 or ACSBG1 or ACSL3 or ACSBG2 or SLC27A2 or ACSL1 or ACSL6 or ACSL5 or MEIKIN Closed in the default model.

28. MAR02973, EC 6.2.1.3
   AMP + docosanoyl-CoA + PPi ⇌ ATP + behenic acid + CoA  (endoplasmic reticulum)
   Genes: ACSL4 or ACSBG1 or ACSL3 or ACSBG2 or SLC27A2 or ACSL1 or ACSL6 or ACSL5 or MEIKIN

29. MAR02974, EC 6.2.1.3
   (13Z)-docosenoyl-CoA + AMP + PPi → ATP + cis-erucic acid + CoA  (endoplasmic reticulum)
   Genes: ACSL4 or ACSBG1 or ACSL3 or ACSBG2 or SLC27A2 or ACSL1 or ACSL6 or ACSL5 or MEIKIN Closed in the default model.

30. MAR02975, EC 6.2.1.3
   (11Z)-docosenoyl-CoA + AMP + PPi → ATP + cis-cetoleic acid + CoA  (endoplasmic reticulum)
   Genes: ACSL4 or ACSBG1 or ACSL3 or ACSBG2 or SLC27A2 or ACSL1 or ACSL6 or ACSL5 or MEIKIN Closed in the default model.

31. MAR02976, EC 6.2.1.3
   AMP + PPi + tricosanoyl-CoA → ATP + CoA + tricosanoic acid  (endoplasmic reticulum)
   Genes: ACSL4 or ACSBG1 or ACSL3 or ACSBG2 or SLC27A2 or ACSL1 or ACSL6 or ACSL5 or MEIKIN Closed in the default model.

32. MAR02977, EC 6.2.1.3
   AMP + PPi + tetracosanoyl-CoA → ATP + CoA + lignocerate  (endoplasmic reticulum)
   Genes: ACSL4 or ACSBG1 or ACSL3 or ACSBG2 or SLC27A2 or ACSL1 or ACSL6 or ACSL5 or MEIKIN Closed in the default model.

33. MAR02978, EC 6.2.1.3
   (15Z)-tetracosenoyl-CoA + AMP + PPi → ATP + CoA + nervonic acid  (endoplasmic reticulum)
   Genes: ACSL4 or ACSBG1 or ACSL3 or ACSBG2 or SLC27A2 or ACSL1 or ACSL6 or ACSL5 or MEIKIN Closed in the default model.

34. MAR02979, EC 6.2.1.3
   AMP + hexacosanoyl-CoA + PPi → ATP + cerotic acid + CoA  (endoplasmic reticulum)
   Genes: ACSL4 or ACSBG1 or ACSL3 or ACSBG2 or SLC27A2 or ACSL1 or ACSL6 or ACSL5 or MEIKIN Closed in the default model.

35. MAR02980, EC 6.2.1.3
   AMP + hexacosenoyl-CoA + PPi → ATP + CoA + ximenic acid  (endoplasmic reticulum)
   Genes: ACSL4 or ACSBG1 or ACSL3 or ACSBG2 or SLC27A2 or ACSL1 or ACSL6 or ACSL5 or MEIKIN Closed in the default model.

36. MAR02981, EC 6.2.1.3
   AMP + linolenoyl-CoA + PPi → ATP + CoA + linolenate  (endoplasmic reticulum)
   Genes: ACSL4 or ACSBG1 or ACSL3 or ACSBG2 or SLC27A2 or ACSL1 or ACSL6 or ACSL5 or MEIKIN Closed in the default model.

37. MAR02982, EC 6.2.1.3
   (6Z,9Z,12Z,15Z)-octadecatetraenoyl-CoA + AMP + PPi → ATP + CoA + stearidonic acid  (endoplasmic reticulum)
   Genes: ACSL4 or ACSBG1 or ACSL3 or ACSBG2 or SLC27A2 or ACSL1 or ACSL6 or ACSL5 or MEIKIN Closed in the default model.

38. MAR02983, EC 6.2.1.3
   (8Z,11Z,14Z,17Z)-eicosatetraenoyl-CoA + AMP + PPi → ATP + CoA + omega-3-arachidonic acid  (endoplasmic reticulum)
   Genes: ACSL4 or ACSBG1 or ACSL3 or ACSBG2 or SLC27A2 or ACSL1 or ACSL6 or ACSL5 or MEIKIN Closed in the default model.

39. MAR02984, EC 6.2.1.3
   (5Z,8Z,11Z,14Z,17Z)-eicosapentaenoyl-CoA + AMP + PPi → ATP + CoA + EPA  (endoplasmic reticulum)
   Genes: ACSL4 or ACSBG1 or ACSL3 or ACSBG2 or SLC27A2 or ACSL1 or ACSL6 or ACSL5 or MEIKIN
   Evidence: PMID 10479480, 9784915, 10479480, 9784915 Closed in the default model.

40. MAR02985, EC 6.2.1.3
   (7Z,10Z,13Z,16Z,19Z)-docosapentaenoyl-CoA + AMP + PPi → ATP + CoA + DPA  (endoplasmic reticulum)
   Genes: ACSL4 or ACSBG1 or ACSL3 or ACSBG2 or SLC27A2 or ACSL1 or ACSL6 or ACSL5 or MEIKIN Closed in the default model.

41. MAR02986, EC 6.2.1.3
   (9Z,12Z,15Z,18Z,21Z)-TPA + ATP + CoA → (9Z,12Z,15Z,18Z,21Z)-tetracosapentaenoyl-CoA + AMP + PPi  (endoplasmic reticulum)
   Genes: ACSL4 or ACSBG1 or ACSL3 or ACSBG2 or SLC27A2 or ACSL1 or ACSL6 or ACSL5 or MEIKIN Closed in the default model.

42. MAR02987, EC 6.2.1.3
   (6Z,9Z,12Z,15Z,18Z,21Z)-THA + ATP + CoA → (6Z,9Z,12Z,15Z,18Z,21Z)-tetracosahexaenoyl-CoA + AMP + PPi  (endoplasmic reticulum)
   Genes: ACSL4 or ACSBG1 or ACSL3 or ACSBG2 or SLC27A2 or ACSL1 or ACSL6 or ACSL5 or MEIKIN
   Evidence: PMID 9784915, 9784915 Closed in the default model.

43. MAR02988, EC 6.2.1.3
   (4Z,7Z,10Z,13Z,16Z,19Z)-docosahexaenoyl-CoA + AMP + PPi → ATP + CoA + DHA  (endoplasmic reticulum)
   Genes: ACSL4 or ACSBG1 or ACSL3 or ACSBG2 or SLC27A2 or ACSL1 or ACSL6 or ACSL5 or MEIKIN Closed in the default model.

44. MAR02989, EC 6.2.1.3
   (11Z,14Z,17Z)-eicosatrienoic acid + ATP + CoA → (11Z,14Z,17Z)-eicosatrienoyl-CoA + AMP + PPi  (endoplasmic reticulum)
   Genes: ACSL4 or ACSBG1 or ACSL3 or ACSBG2 or SLC27A2 or ACSL1 or ACSL6 or ACSL5 or MEIKIN Closed in the default model.

45. MAR02990, EC 6.2.1.3
   13,16,19-docosatrienoic acid + ATP + CoA → 13,16,19-docosatrienoyl-CoA + AMP + PPi  (endoplasmic reticulum)
   Genes: ACSL4 or ACSBG1 or ACSL3 or ACSBG2 or SLC27A2 or ACSL1 or ACSL6 or ACSL5 or MEIKIN Closed in the default model.

46. MAR02991, EC 6.2.1.3
   AMP + linoleoyl-CoA + PPi ⇌ ATP + CoA + linoleate  (endoplasmic reticulum)
   Genes: ACSL4 or ACSBG1 or ACSL3 or ACSBG2 or SLC27A2 or ACSL1 or ACSL6 or ACSL5 or MEIKIN
   Evidence: PMID 8584017

47. MAR02992, EC 6.2.1.3
   AMP + gamma-linolenoyl-CoA + PPi → ATP + CoA + gamma-linolenate  (endoplasmic reticulum)
   Genes: ACSL4 or ACSBG1 or ACSL3 or ACSBG2 or SLC27A2 or ACSL1 or ACSL6 or ACSL5 or MEIKIN
   Evidence: PMID 8584017 Closed in the default model.

48. MAR02994, EC 6.2.1.3
   AMP + dihomo-gamma-linolenoyl-CoA + PPi ⇌ ATP + CoA + dihomo-gamma-linolenate  (endoplasmic reticulum)
   Genes: ACSL4 or ACSBG1 or ACSL3 or ACSBG2 or SLC27A2 or ACSL1 or ACSL6 or ACSL5 or MEIKIN

49. MAR02996, EC 6.2.1.3
   AMP + arachidonyl-CoA + PPi → arachidonate + ATP + CoA  (endoplasmic reticulum)
   Genes: ACSL4 or ACSBG1 or ACSL3 or ACSBG2 or SLC27A2 or ACSL1 or ACSL6 or ACSL5 or MEIKIN
   Evidence: PMID 8584017, 12525535, 11889465 Closed in the default model.

50. MAR02998, EC 6.2.1.3
   (7Z,10Z,13Z,16Z)-docosatetraenoyl-CoA + AMP + PPi → adrenic acid + ATP + CoA  (endoplasmic reticulum)
   Genes: ACSL4 or ACSBG1 or ACSL3 or ACSBG2 or SLC27A2 or ACSL1 or ACSL6 or ACSL5 or MEIKIN Closed in the default model.

51. MAR02999, EC 6.2.1.3
   (9Z,12Z,15Z,18Z)-TTA + ATP + CoA → (9Z,12Z,15Z,18Z)-tetracosatetraenoyl-CoA + AMP + PPi  (endoplasmic reticulum)
   Genes: ACSL4 or ACSBG1 or ACSL3 or ACSBG2 or SLC27A2 or ACSL1 or ACSL6 or ACSL5 or MEIKIN Closed in the default model.

52. MAR03000, EC 6.2.1.3
   (6Z,9Z,12Z,15Z,18Z)-TPA + ATP + CoA → (6Z,9Z,12Z,15Z,18Z)-tetracosapentaenoyl-CoA + AMP + PPi  (endoplasmic reticulum)
   Genes: ACSL4 or ACSBG1 or ACSL3 or ACSBG2 or SLC27A2 or ACSL1 or ACSL6 or ACSL5 or MEIKIN
   Evidence: PMID 10479480, 9784915, 10479480, 9784915 Closed in the default model.

53. MAR03001, EC 6.2.1.3
   (4Z,7Z,10Z,13Z,16Z)-DPA + ATP + CoA → (4Z,7Z,10Z,13Z,16Z)-docosapentaenoyl-CoA + AMP + PPi  (endoplasmic reticulum)
   Genes: ACSL4 or ACSBG1 or ACSL3 or ACSBG2 or SLC27A2 or ACSL1 or ACSL6 or ACSL5 or MEIKIN Closed in the default model.

54. MAR03002, EC 6.2.1.3
   (11Z,14Z)-eicosadienoic acid + ATP + CoA → (11Z,14Z)-eicosadienoyl-CoA + AMP + PPi  (endoplasmic reticulum)
   Genes: ACSL4 or ACSBG1 or ACSL3 or ACSBG2 or SLC27A2 or ACSL1 or ACSL6 or ACSL5 or MEIKIN Closed in the default model.

55. MAR03003, EC 6.2.1.3
   (13Z,16Z)-docosadienoic acid + ATP + CoA → (13Z,16Z)-docosadienoyl-CoA + AMP + PPi  (endoplasmic reticulum)
   Genes: ACSL4 or ACSBG1 or ACSL3 or ACSBG2 or SLC27A2 or ACSL1 or ACSL6 or ACSL5 or MEIKIN Closed in the default model.

Subsystem: Fatty acid activation (endoplasmic reticular)